Path2Models BMID000000142752: Alanine, aspartate and glutamate metabolism
Organism: Chlamydia trachomatis serovar G (strain G/9301)
4 reactions and 3 genes.
The model assigns no subsystems; reactions are grouped by the KEGG pathway of their KEGG reaction, so a group may be only a fragment of its pathway. Arrows are two-way because the pipeline did not curate directions.

1. L-glutamine:D-fructose-6-phosphate isomerase (deaminating) (MNXR37162_i), EC 2.6.1.16
   L-glutamine zwitterion + beta-D-fructofuranose 6-phosphate(2-) <-> 2-ammonio-2-deoxy-D-glucopyranose 6-phosphate(1-) + L-glutamate  (intracellular)
   Genes: CTG9301_04345 or MetaCyc_GJU4_869_MONOMER

2. L-Aspartate:2-oxoglutarate aminotransferase (MNXR32641_i), EC 2.6.1.1
   oxaloacetate + L-glutamate <-> 2-oxoglutarate + L-aspartate(1-)  (intracellular)
   Genes: MetaCyc_GJU4_672_MONOMER

3. IMP:L-aspartate ligase (GDP-forming) (MNXR54990_i), EC 6.3.4.4
   H(+) + IMP(2-) + L-aspartate(1-) + GTP <-> 2 H(+) + GDP(2-) + N(6)-(1,2-dicarboxylatoethyl)-AMP(4-) + phosphate  (intracellular)

4. N6-(1,2-dicarboxyethyl)AMP AMP-lyase (fumarate-forming) (MNXR514_i), EC 4.3.2.2
   AMP + fumarate(2-) <-> N(6)-(1,2-dicarboxylatoethyl)-AMP(4-)  (intracellular)

Genes: CTG9301_04345, MetaCyc_GJU4_869_MONOMER, MetaCyc_GJU4_672_MONOMER